Pathway: Biosynthesis of secondary metabolites - Halorientalis sp. IM1011 (part 2 of 2)
KEGG pathway hali01110
Organism: Halorientalis sp. IM1011 (Prokaryotes > Archaea > Methanobacteriota > Halorientalis)
The steps and any description are KEGG's general ones. This genome's genes are matched to them by orthology.

Further reactions
Indoleglycerol phosphate <=> Indole. Indoleglycerol phosphate <=> Indole + D-Glyceraldehyde 3-phosphate (R02340, EC 4.2.1.20). Catalysed by tryptophan synthase alpha chain: BV210_04635; tryptophan synthase beta chain: BV210_02975, BV210_04630.
L-Methionine <=> S-Adenosyl-L-methionine. Orthophosphate + Diphosphate + S-Adenosyl-L-methionine <=> ATP + L-Methionine + H2O (R00177, EC 2.5.1.6). Catalysed by S-adenosylmethionine synthetase: BV210_16530.
L-Arogenate <=> L-Phenylalanine. L-Arogenate <=> L-Phenylalanine + H2O + CO2 (R00691, EC 4.2.1.51). Catalysed by prephenate dehydratase: BV210_10025.
Cadaverine => N-Hydroxycadaverine. Cadaverine + FADH2 + Oxygen <=> N-Hydroxycadaverine + FAD + H2O (R13598, EC 1.14.13.-). Catalysed by putrescine/cadaverine/1,3-diaminopropane N-hydroxylase: BV210_09275.
trans,trans-Farnesyl diphosphate <=> di-trans,poly-cis-Undecaprenyl diphosphate. trans,trans-Farnesyl diphosphate + 8 Isopentenyl diphosphate <=> di-trans,poly-cis-Undecaprenyl diphosphate + 8 Diphosphate (R06447, EC 2.5.1.31). Catalysed by undecaprenyl diphosphate synthase: BV210_13520.
Acetyl-CoA <=> Malonyl-CoA. ATP + Acetyl-CoA + HCO3- <=> ADP + Orthophosphate + Malonyl-CoA (R00742, EC 6.4.1.2). Catalysed by acetyl-CoA/propionyl-CoA/long-chain acyl-CoA carboxylase, biotin carboxylase, biotin carboxyl carrier protein: BV210_16015, BV210_18745; acetyl-CoA/propionyl-CoA carboxylase carboxyl transferase subunit: BV210_15990, BV210_17380; acetyl-CoA/propionyl-CoA carboxylase, PccX subunit: BV210_15995, BV210_17385.
Acetaldehyde <=> Acetate. Acetaldehyde + NAD+ + H2O <=> Acetate + NADH + H+ (R00710, EC 1.2.1.3). Catalysed by aldehyde dehydrogenase (NAD+): BV210_04335, BV210_11150, BV210_14440, BV210_17450.
Acetate <=> Acetyl-CoA. ATP + Acetate + CoA <=> AMP + Diphosphate + Acetyl-CoA (R00235, EC 6.2.1.1). Catalysed by acetyl-CoA synthetase: BV210_02300, BV210_03545, BV210_08370, BV210_11335, BV210_15940, BV210_15950, BV210_18755.
Propanoyl-CoA + Acetyl-CoA <=> 2-Methylacetoacetyl-CoA. Propanoyl-CoA + Acetyl-CoA <=> CoA + 2-Methylacetoacetyl-CoA (R00927, EC 2.3.1.16). Catalysed by acetyl-CoA acyltransferase: BV210_07205, BV210_07750, BV210_17240.
Malonyl-CoA <=> Dodecanoyl-[acyl-carrier protein]. Malonyl-CoA + Acetyl-CoA <=> Dodecanoyl-[acyl-carrier protein] (R11671). Catalysed by 3-oxoacyl-[acyl-carrier protein] reductase: BV210_04820, BV210_06420, BV210_08305, BV210_09310, BV210_17220, BV210_17375.
L-Aspartate <=> Oxaloacetate. L-Aspartate + 2-Oxoglutarate <=> Oxaloacetate + L-Glutamate (R00355, EC 2.6.1.1). Catalysed by aspartate aminotransferase: BV210_02720, BV210_03325.
Oxaloacetate <=> Phosphoenolpyruvate. ATP + Oxaloacetate <=> ADP + Phosphoenolpyruvate + CO2 (R00341, EC 4.1.1.49). Catalysed by phosphoenolpyruvate carboxykinase (ATP): BV210_11845.
Glycerone phosphate <=> sn-Glycerol 1-phosphate. sn-Glycerol 1-phosphate + NAD+ <=> Glycerone phosphate + NADH + H+ (R05679, EC 1.1.1.261). Catalysed by glycerol-1-phosphate dehydrogenase [NAD(P)+]: BV210_04010.
sn-Glycerol 1-phosphate <=> 3-(O-Geranylgeranyl)-sn-glycerol 1-phosphate. Geranylgeranyl diphosphate + sn-Glycerol 1-phosphate <=> Diphosphate + 3-(O-Geranylgeranyl)-sn-glycerol 1-phosphate (R04158, EC 2.5.1.41). Catalysed by phosphoglycerol geranylgeranyltransferase: BV210_05505.
3-(O-Geranylgeranyl)-sn-glycerol 1-phosphate <=> 2,3-Bis-(O-geranylgeranyl)-sn-glycerol 1-phosphate. Geranylgeranyl diphosphate + 3-(O-Geranylgeranyl)-sn-glycerol 1-phosphate <=> Diphosphate + 2,3-Bis-(O-geranylgeranyl)-sn-glycerol 1-phosphate (R04520, EC 2.5.1.42). Catalysed by geranylgeranylglycerol-phosphate geranylgeranyltransferase: BV210_15085.
2,3-Bis-(O-geranylgeranyl)-sn-glycerol 1-phosphate <=> CDP-2,3-bis-(O-geranylgeranyl)-sn-glycerol. CTP + 2,3-Bis-(O-geranylgeranyl)-sn-glycerol 1-phosphate <=> Diphosphate + CDP-2,3-bis-(O-geranylgeranyl)-sn-glycerol (R08966, EC 2.7.7.67). Catalysed by CDP-2,3-bis-(O-geranylgeranyl)-sn-glycerol synthase: BV210_09040.
CDP-2,3-bis-(O-geranylgeranyl)-sn-glycerol <=> 2,3-Bis-(O-geranylgeranyl)-sn-glycero-1-phospho-L-serine. CDP-2,3-bis-(O-geranylgeranyl)-sn-glycerol + L-Serine <=> CMP + 2,3-Bis-(O-geranylgeranyl)-sn-glycero-1-phospho-L-serine (R10255, EC 2.7.8.38). Catalysed by archaetidylserine synthase: BV210_02670.
2,3-Bis-(O-geranylgeranyl)-sn-glycerol 1-phosphate <=> 2,3-Bis-(O-phytanyl)-sn-glycerol 1-phosphate. 2,3-Bis-(O-phytanyl)-sn-glycerol 1-phosphate + 8 NAD+ <=> 2,3-Bis-(O-geranylgeranyl)-sn-glycerol 1-phosphate + 8 NADH + 8 H+ (R10325, EC 1.3.1.101). Catalysed by digeranylgeranylglycerophospholipid reductase: BV210_03410.
2,3-Bis-(O-geranylgeranyl)-sn-glycerol 1-phosphate <=> 2,3-Bis-(O-phytanyl)-sn-glycerol 1-phosphate. 2,3-Bis-(O-phytanyl)-sn-glycerol 1-phosphate + 8 NADP+ <=> 2,3-Bis-(O-geranylgeranyl)-sn-glycerol 1-phosphate + 8 NADPH + 8 H+ (R10326, EC 1.3.1.101). Catalysed by digeranylgeranylglycerophospholipid reductase: BV210_03410.
2,3-Bis-(O-geranylgeranyl)-sn-glycerol 1-phosphate <=> 2,3-Bis-(O-phytanyl)-sn-glycerol 1-phosphate. 2,3-Bis-(O-phytanyl)-sn-glycerol 1-phosphate + Acceptor <=> 2,3-Bis-(O-geranylgeranyl)-sn-glycerol 1-phosphate + Reduced acceptor (R10331, EC 1.3.7.11). Catalysed by digeranylgeranylglycerophospholipid reductase: BV210_03410.
Glycerone phosphate <=> sn-Glycerol 1-phosphate. sn-Glycerol 1-phosphate + NADP+ <=> Glycerone phosphate + NADPH + H+ (R05680, EC 1.1.1.261). Catalysed by glycerol-1-phosphate dehydrogenase [NAD(P)+]: BV210_04010.
Pyruvate <=> Phosphoenolpyruvate. ATP + Pyruvate + H2O <=> AMP + Phosphoenolpyruvate + Orthophosphate (R00199, EC 2.7.9.2). Catalysed by pyruvate, water dikinase: BV210_05435.
Pyruvate <=> Phosphoenolpyruvate. ATP + Pyruvate <=> ADP + Phosphoenolpyruvate (R00200, EC 2.7.1.40). Catalysed by pyruvate kinase: BV210_12375.
Pyruvate <=> Acetyl-CoA. Pyruvate + CoA + NAD+ <=> Acetyl-CoA + CO2 + NADH + H+ (R00209, EC 1.2.1.104). Catalysed by pyruvate dehydrogenase E1 component subunit alpha: BV210_00695, BV210_10065; pyruvate dehydrogenase E1 component subunit beta: BV210_10060; dihydrolipoyl dehydrogenase: BV210_10040; pyruvate dehydrogenase E2 component (dihydrolipoyllysine-residue acetyltransferase): BV210_10055.
Pyruvate <=> Acetyl-CoA. 2 Reduced ferredoxin + Acetyl-CoA + CO2 + 2 H+ <=> 2 Oxidized ferredoxin + Pyruvate + CoA (R01196, EC 1.2.7.1, 1.2.7.11). Catalysed by pyruvate ferredoxin oxidoreductase alpha subunit: BV210_02215; pyruvate ferredoxin oxidoreductase beta subunit: BV210_02210; 2-oxoglutarate/2-oxoacid ferredoxin oxidoreductase subunit alpha: BV210_03435; 2-oxoglutarate/2-oxoacid ferredoxin oxidoreductase subunit beta: BV210_03430.
Sinapyl alcohol <=> Syringyl lignin (R03919, EC 1.11.1.21). Catalysed by catalase-peroxidase: BV210_08845.
L-Tyrosine <=> 3-(4-Hydroxyphenyl)pyruvate. L-Tyrosine + 2-Oxoglutarate <=> 3-(4-Hydroxyphenyl)pyruvate + L-Glutamate (R00734, EC 2.6.1.1, 2.6.1.9). Catalysed by aspartate aminotransferase: BV210_02720, BV210_03325; histidinol-phosphate aminotransferase: BV210_00225.
L-Tyrosine <=> Tyramine. L-Tyrosine <=> Tyramine + CO2 (R00736, EC 4.1.1.25). Catalysed by tyrosine decarboxylase / aspartate 1-decarboxylase: BV210_05425.
Coniferyl alcohol <=> Guaiacyl lignin (R02596, EC 1.11.1.21). Catalysed by catalase-peroxidase: BV210_08845.
4-Coumaryl alcohol <=> p-Hydroxyphenyl lignin (R04007, EC 1.11.1.21). Catalysed by catalase-peroxidase: BV210_08845.
2-Oxoglutarate <=> Succinyl-CoA. 2 Reduced ferredoxin + Succinyl-CoA + CO2 + 2 H+ <=> 2 Oxidized ferredoxin + 2-Oxoglutarate + CoA (R01197, EC 1.2.7.11, 1.2.7.3). Catalysed by 2-oxoglutarate/2-oxoacid ferredoxin oxidoreductase subunit alpha: BV210_03435; 2-oxoglutarate/2-oxoacid ferredoxin oxidoreductase subunit beta: BV210_03430.
2-Oxoglutarate <=> Succinyl-CoA. 2-Oxoglutarate + CoA + NAD+ <=> Succinyl-CoA + CO2 + NADH + H+ (R08549, EC 1.2.1.105). Catalysed by dihydrolipoyl dehydrogenase: BV210_10040.
L-Glutamate <=> L-Glutamyl 5-phosphate. ATP + L-Glutamate <=> ADP + L-Glutamyl 5-phosphate (R00239, EC 2.7.2.11). Catalysed by glutamate 5-kinase: BV210_17735.
L-Glutamate + L-Aspartate 4-semialdehyde <=> 2-Oxoglutarate + L-2,4-Diaminobutanoate (R06977, EC 2.6.1.76). Catalysed by diaminobutyrate-2-oxoglutarate transaminase: BV210_09255.
Links L-2,4-Diaminobutanoate and 1,3-Diaminopropane. L-2,4-Diaminobutanoate <=> 1,3-Diaminopropane + CO2 (R07650, EC 4.1.1.86). Catalysed by L-2,4-diaminobutyrate decarboxylase: BV210_09260.
Protoporphyrin <=> Magnesium protoporphyrin. ATP + Protoporphyrin + Magnesium cation + H2O <=> ADP + Orthophosphate + Magnesium protoporphyrin + 2 H+ (R03877, EC 6.6.1.1). Catalysed by magnesium chelatase subunit D: BV210_15215.
Heme <=> Heme O. Heme + H2O + trans,trans-Farnesyl diphosphate <=> Heme O + Diphosphate (R07411, EC 2.5.1.141). Catalysed by heme o synthase: BV210_00930.
Heme O <=> Heme A. Heme O + H2O + 2 Acceptor <=> Heme A + 2 Reduced acceptor (R07412, EC 1.17.99.9). Catalysed by heme a synthase: BV210_13945.
3-Phospho-D-glycerate <=> 3-Phospho-D-glyceroyl phosphate. ATP + 3-Phospho-D-glycerate <=> ADP + 3-Phospho-D-glyceroyl phosphate (R01512, EC 2.7.2.3). Catalysed by phosphoglycerate kinase: BV210_14825.
3-Phospho-D-glycerate <=> 3-Phosphonooxypyruvate. 3-Phospho-D-glycerate + NAD+ <=> 3-Phosphonooxypyruvate + NADH + H+ (R01513, EC 1.1.1.95). Catalysed by D-3-phosphoglycerate dehydrogenase / 2-oxoglutarate reductase: BV210_08040.
L-Serine <=> Pyruvate. L-Serine <=> Pyruvate + Ammonia (R00220, EC 4.3.1.19). Catalysed by threonine dehydratase: BV210_07360.
L-Serine <=> O-Phospho-L-serine. O-Phospho-L-serine + H2O <=> L-Serine + Orthophosphate (R00582, EC 3.1.3.3). Catalysed by phosphoserine phosphatase: BV210_08055.
2-(2'-Methylthio)ethylmalic acid <=> 3-(2'-Methylthio)ethylmalic acid (R08620, EC 4.2.1.170). Catalysed by 3-isopropylmalate/(R)-2-methylmalate dehydratase large subunit: BV210_00295.
2-Oxo-5-methylthiopentanoic acid <=> Homomethionine. 2-Oxo-5-methylthiopentanoic acid + L-Amino acid <=> Homomethionine + 2-Oxo acid (R08622, EC 2.6.1.-). Catalysed by branched-chain amino acid aminotransferase: BV210_03885, BV210_09060.
L-Homocysteine <=> L-Methionine. 5-Methyltetrahydropteroyltri-L-glutamate + L-Homocysteine <=> Tetrahydropteroyltri-L-glutamate + L-Methionine (R04405, EC 2.1.1.14). Catalysed by 5-methyltetrahydropteroyltriglutamate--homocysteine methyltransferase: BV210_01335, BV210_01340.
D-Glycerate <=> 2-Phospho-D-glycerate. D-Glycerate + ATP <=> 2-Phospho-D-glycerate + ADP (R08572, EC 2.7.1.165). Catalysed by glycerate 2-kinase: BV210_03785.
2-Phospho-D-glycerate <=> Phosphoenolpyruvate. 2-Phospho-D-glycerate <=> Phosphoenolpyruvate + H2O (R00658, EC 4.2.1.11). Catalysed by enolase 1/2/3: BV210_01155.
2-Phospho-D-glycerate <=> 3-Phospho-D-glycerate (R01518, EC 5.4.2.11, 5.4.2.12). Catalysed by 2,3-bisphosphoglycerate-independent phosphoglycerate mutase: BV210_12480; 2,3-bisphosphoglycerate-dependent phosphoglycerate mutase: BV210_09770.
Ammonia <=> L-Glutamine. L-Glutamine + H2O <=> L-Glutamate + Ammonia (R00256, EC 3.5.1.2, 6.3.5.5). Catalysed by carbamoyl-phosphate synthase large subunit: BV210_12835; carbamoyl-phosphate synthase small subunit: BV210_12805; phosphoribosylformylglycinamidine synthase subunit PurQ / glutaminase: BV210_12000.
L-Proline <=> (S)-1-Pyrroline-5-carboxylate. L-Proline + NAD+ <=> (S)-1-Pyrroline-5-carboxylate + NADH + H+ (R01248, EC 1.5.1.2). Catalysed by pyrroline-5-carboxylate reductase: BV210_17740.
L-Proline <=> (S)-1-Pyrroline-5-carboxylate. L-Proline + NADP+ <=> (S)-1-Pyrroline-5-carboxylate + NADPH + H+ (R01251, EC 1.5.1.2). Catalysed by pyrroline-5-carboxylate reductase: BV210_17740.
ATP + Glycerol <=> ADP + sn-Glycerol 3-phosphate (R00847, EC 2.7.1.30). Catalysed by glycerol kinase: BV210_12365.
Links D-Glyceraldehyde and D-Glycerate. D-Glyceraldehyde + NAD+ + H2O <=> D-Glycerate + NADH + H+ (R01752, EC 1.2.1.3). Catalysed by aldehyde dehydrogenase (NAD+): BV210_04335, BV210_11150, BV210_14440, BV210_17450.
Phosphatidylserine <=> Phosphatidylethanolamine. Phosphatidylserine <=> Phosphatidylethanolamine + CO2 (R02055, EC 4.1.1.65). Catalysed by phosphatidylserine decarboxylase: BV210_17445.
ADP <=> ATP. ATP + NDP <=> ADP + Nucleoside triphosphate (R00331, EC 2.7.4.6). Catalysed by nucleoside-diphosphate kinase: BV210_01280.
L-Glutamate 5-semialdehyde <=> L-Glutamyl 5-phosphate. L-Glutamate 5-semialdehyde + Orthophosphate + NADP+ <=> L-Glutamyl 5-phosphate + NADPH + H+ (R03313, EC 1.2.1.41). Catalysed by glutamate-5-semialdehyde dehydrogenase: BV210_17730.
sn-Glycerol 3-phosphate <=> Glycerone phosphate. sn-Glycerol 3-phosphate + FAD <=> Glycerone phosphate + FADH2 (R00848, EC 1.1.5.3). Catalysed by glycerol-3-phosphate dehydrogenase: BV210_12360; glycerol-3-phosphate dehydrogenase subunit B: BV210_12355; glycerol-3-phosphate dehydrogenase subunit C: BV210_12350.
D-Fructose 1,6-bisphosphate <=> Glycerone phosphate + D-Glyceraldehyde 3-phosphate (R01068, EC 4.1.2.13). Catalysed by fructose-bisphosphate aldolase, class I: BV210_16890; fructose-bisphosphate aldolase / 2-amino-3,7-dideoxy-D-threo-hept-6-ulosonate synthase: BV210_04645.
D-Glyceraldehyde 3-phosphate <=> Glycerone phosphate (R01015, EC 5.3.1.1). Catalysed by triosephosphate isomerase (TIM): BV210_00200.
D-Glyceraldehyde 3-phosphate <=> 3-Phospho-D-glyceroyl phosphate. D-Glyceraldehyde 3-phosphate + Orthophosphate + NAD+ <=> 3-Phospho-D-glyceroyl phosphate + NADH + H+ (R01061, EC 1.2.1.59). Catalysed by glyceraldehyde-3-phosphate dehydrogenase (NAD(P)+) (phosphorylating): BV210_06795.
D-Glyceraldehyde 3-phosphate <=> 3-Phospho-D-glyceroyl phosphate. D-Glyceraldehyde 3-phosphate + Orthophosphate + NADP+ <=> 3-Phospho-D-glyceroyl phosphate + NADPH + H+ (R01063, EC 1.2.1.59). Catalysed by glyceraldehyde-3-phosphate dehydrogenase (NAD(P)+) (phosphorylating): BV210_06795.
D-Ribose 5-phosphate <=> 5-Phospho-alpha-D-ribose 1-diphosphate. ATP + D-Ribose 5-phosphate <=> AMP + 5-Phospho-alpha-D-ribose 1-diphosphate (R01049, EC 2.7.6.1). Catalysed by ribose-phosphate pyrophosphokinase: BV210_07245.
D-Ribose 5-phosphate <=> D-Ribulose 5-phosphate (R01056, EC 5.3.1.6). Catalysed by ribose 5-phosphate isomerase A: BV210_09715.
D-Fructose 6-phosphate <=> D-Fructose 1,6-bisphosphate. D-Fructose 1,6-bisphosphate + H2O <=> D-Fructose 6-phosphate + Orthophosphate (R00762, EC 3.1.3.11). Catalysed by fructose-1,6-bisphosphatase I: BV210_16885.
L-Aspartate 4-semialdehyde + 6-Deoxy-5-ketofructose 1-phosphate <=> 2-Amino-3,7-dideoxy-D-threo-hept-6-ulosonic acid. L-Aspartate 4-semialdehyde + 6-Deoxy-5-ketofructose 1-phosphate <=> 2-Amino-3,7-dideoxy-D-threo-hept-6-ulosonic acid + Hydroxypyruvaldehyde phosphate (R08568, EC 2.2.1.10). Catalysed by fructose-bisphosphate aldolase / 2-amino-3,7-dideoxy-D-threo-hept-6-ulosonate synthase: BV210_04645.
2-Amino-3,7-dideoxy-D-threo-hept-6-ulosonic acid <=> 3-Dehydroquinate. 2-Amino-3,7-dideoxy-D-threo-hept-6-ulosonic acid + H2O + NAD+ <=> 3-Dehydroquinate + Ammonia + NADH + H+ (R08569, EC 1.4.1.24). Catalysed by 3-dehydroquinate synthase II: BV210_04325.
2-Oxoadipate <=> Glutaryl-CoA. 2-Oxoadipate + CoA + NAD+ <=> Glutaryl-CoA + CO2 + NADH + H+ (R01933, EC 1.2.1.-). Catalysed by dihydrolipoyl dehydrogenase: BV210_10040.
Glutaryl-CoA <=> Crotonoyl-CoA. Glutaryl-CoA + Electron-transferring flavoprotein <=> Crotonoyl-CoA + Reduced electron-transferring flavoprotein + CO2 (R02488, EC 1.3.8.6). Catalysed by glutaryl-CoA dehydrogenase: BV210_09645, BV210_17235.
Indole <=> L-Tryptophan. L-Serine + Indole <=> L-Tryptophan + H2O (R00674, EC 4.2.1.20). Catalysed by tryptophan synthase alpha chain: BV210_04635; tryptophan synthase beta chain: BV210_02975, BV210_04630.
L-Arginine <=> Urea + L-Ornithine. L-Arginine + H2O <=> L-Ornithine + Urea (R00551, EC 3.5.3.1). Catalysed by arginase: BV210_00790.
L-Arginine <=> Agmatine. L-Arginine <=> Agmatine + CO2 (R00566, EC 4.1.1.19). Catalysed by arginine decarboxylase: BV210_11045.
Agmatine <=> Putrescine. Agmatine + H2O <=> Putrescine + Urea (R01157, EC 3.5.3.11). Catalysed by agmatinase: BV210_13400.
Propanoyl-CoA <=> (S)-Methylmalonyl-CoA. ATP + Propanoyl-CoA + HCO3- <=> ADP + Orthophosphate + (S)-Methylmalonyl-CoA (R01859, EC 6.4.1.3). Catalysed by acetyl-CoA/propionyl-CoA/long-chain acyl-CoA carboxylase, biotin carboxylase, biotin carboxyl carrier protein: BV210_16015, BV210_18745; acetyl-CoA/propionyl-CoA carboxylase carboxyl transferase subunit: BV210_15990, BV210_17380; acetyl-CoA/propionyl-CoA carboxylase, PccX subunit: BV210_15995, BV210_17385.
Prephenate <=> 3-(4-Hydroxyphenyl)pyruvate. Prephenate + NAD+ <=> 3-(4-Hydroxyphenyl)pyruvate + CO2 + NADH + H+ (R01728, EC 1.3.1.12). Catalysed by prephenate dehydrogenase: BV210_14940.
Isocitrate <=> Oxalosuccinate. Isocitrate + NADP+ <=> Oxalosuccinate + NADPH + H+ (R01899, EC 1.1.1.42). Catalysed by isocitrate dehydrogenase: BV210_12545.
Oxalosuccinate <=> 2-Oxoglutarate. Oxalosuccinate <=> 2-Oxoglutarate + CO2 (R00268, EC 1.1.1.42). Catalysed by isocitrate dehydrogenase: BV210_12545.
(S)-Malate <=> Fumarate. (S)-Malate <=> Fumarate + H2O (R01082, EC 4.2.1.2). Catalysed by fumarate hydratase, class II: aspA (BV210_16770).
D-Glucose 1-phosphate <=> alpha-D-Glucose 6-phosphate (R00959, EC 5.4.2.2). Catalysed by phosphomannomutase / phosphoglucomutase: BV210_08750.
alpha-D-Glucose 6-phosphate <=> beta-D-Glucose 6-phosphate (R02739, EC 5.3.1.9). Catalysed by glucose-6-phosphate isomerase: BV210_11100.
6-Phospho-D-gluconate <=> D-Ribulose 5-phosphate. 6-Phospho-D-gluconate + NADP+ <=> D-Ribulose 5-phosphate + CO2 + NADPH + H+ (R01528, EC 1.1.1.44). Catalysed by 6-phosphogluconate dehydrogenase: BV210_10595.
6-Phospho-D-gluconate <=> D-Ribulose 5-phosphate. 6-Phospho-D-gluconate + NAD+ <=> D-Ribulose 5-phosphate + CO2 + NADH + H+ (R10221, EC 1.1.1.343). Catalysed by 6-phosphogluconate dehydrogenase: BV210_10595.
beta-D-Glucose 6-phosphate <=> D-Glucono-1,5-lactone 6-phosphate. beta-D-Glucose 6-phosphate + NAD+ <=> D-Glucono-1,5-lactone 6-phosphate + NADH + H+ (R10907, EC 1.1.1.388). Catalysed by NAD+ dependent glucose-6-phosphate dehydrogenase: BV210_06955.
alpha-D-Glucose 6-phosphate <=> beta-D-Fructose 6-phosphate (R02740, EC 5.3.1.9). Catalysed by glucose-6-phosphate isomerase: BV210_11100.
alpha-D-Glucose 6-phosphate <=> D-Fructose 6-phosphate (R13199, EC 5.3.1.9). Catalysed by glucose-6-phosphate isomerase: BV210_11100.
D-Glucose 1-phosphate <=> D-Glucose 6-phosphate (R08639, EC 5.4.2.2). Catalysed by phosphomannomutase / phosphoglucomutase: BV210_08750.
D-Glucose 6-phosphate <=> D-Glucose. ATP + D-Glucose <=> ADP + D-Glucose 6-phosphate (R00299, EC 2.7.1.2). Catalysed by glucokinase: BV210_12370.
D-Glucose <=> D-Glucono-1,5-lactone. D-Glucose + Quinone <=> D-Glucono-1,5-lactone + Hydroquinone (R00305, EC 1.1.5.9). Catalysed by glucose dehydrogenase: BV210_00235.
D-Glucose 6-phosphate <=> D-Fructose 6-phosphate (R00771, EC 5.3.1.9). Catalysed by glucose-6-phosphate isomerase: BV210_11100.
1D-myo-Inositol 3-phosphate <=> myo-Inositol. 1D-myo-Inositol 3-phosphate + H2O <=> myo-Inositol + Orthophosphate (R01187, EC 3.1.3.25). Catalysed by myo-inositol-1(or 4)-monophosphatase: BV210_15640.
L-Homoserine <=> O-Succinyl-L-homoserine. Succinyl-CoA + L-Homoserine <=> CoA + O-Succinyl-L-homoserine (R01777, EC 2.3.1.46). Catalysed by homoserine O-acetyltransferase/O-succinyltransferase: BV210_08075.
Succinate <=> Succinyl-CoA. ATP + Succinate + CoA <=> ADP + Orthophosphate + Succinyl-CoA (R00405, EC 6.2.1.5). Catalysed by succinyl-CoA synthetase alpha subunit: BV210_15875; succinyl-CoA synthetase beta subunit: BV210_15880.
Succinate <=> Fumarate. Quinone + Succinate <=> Hydroquinone + Fumarate (R02164, EC 1.3.5.1). Catalysed by succinate dehydrogenase flavoprotein subunit: BV210_15485; succinate dehydrogenase iron-sulfur subunit: BV210_15490, BV210_15835; succinate dehydrogenase cytochrome b subunit: BV210_15500; succinate dehydrogenase membrane anchor subunit: BV210_15495.
Succinate <=> Succinyl-CoA. Succinyl-CoA + Acetate <=> Acetyl-CoA + Succinate (R10343, EC 2.8.3.18). Catalysed by succinyl-CoA:acetate CoA-transferase: BV210_04040.
L-Threonine <=> 2-Oxobutanoate. L-Threonine <=> 2-Oxobutanoate + Ammonia (R00996, EC 4.3.1.19). Catalysed by threonine dehydratase: BV210_07360.
beta-Citronellol <=> (R)-(+)-Citronellal. beta-Citronellol + NAD+ <=> (R)-(+)-Citronellal + NADH + H+ (R10125, EC 1.1.1.-). Catalysed by citronellol/citronellal dehydrogenase: BV210_15450.
Penicillin <=> 6-Aminopenicillanate. Penicillin + H2O <=> Carboxylate + 6-Aminopenicillanate (R02170, EC 3.5.1.11). Catalysed by penicillin G amidase: BV210_08340.
AMP <=> ADP. ATP + AMP <=> 2 ADP (R00127, EC 2.7.4.3). Catalysed by adenylate kinase: BV210_13095; adenylate kinase: BV210_00220.
IMP <=> 1-(5'-Phosphoribosyl)-5-formamido-4-imidazolecarboxamide. IMP + H2O <=> 1-(5'-Phosphoribosyl)-5-formamido-4-imidazolecarboxamide (R01127, EC 3.5.4.10). Catalysed by IMP cyclohydrolase: BV210_08620.
IMP <=> Xanthosine 5'-phosphate. IMP + NAD+ + H2O <=> Xanthosine 5'-phosphate + NADH + H+ (R01130, EC 1.1.1.205). Catalysed by IMP dehydrogenase: BV210_00090, BV210_11225, BV210_17570.
Xanthosine 5'-phosphate <=> Xanthosine. Xanthosine 5'-phosphate + H2O <=> Xanthosine + Orthophosphate (R02719, EC 3.1.3.5). Catalysed by 5'/3'-nucleotidase: BV210_07870, BV210_14955.
L-Asparagine <=> L-Aspartate. L-Asparagine + H2O <=> L-Aspartate + Ammonia (R00485, EC 3.5.1.1). Catalysed by L-asparaginase: BV210_10575.
L-Asparagine <=> L-Aspartate. ATP + L-Aspartate + L-Glutamine + H2O <=> AMP + Diphosphate + L-Asparagine + L-Glutamate (R00578, EC 6.3.5.4). Catalysed by asparagine synthase (glutamine-hydrolysing): BV210_02125, BV210_17960, BV210_17975.
N-Acetylornithine <=> L-Ornithine. N-Acetylornithine + H2O <=> Acetate + L-Ornithine (R00669, EC 3.5.1.16). Catalysed by acetylornithine deacetylase: BV210_06285.
Ethanol <=> Acetaldehyde. Ethanol + NAD+ <=> Acetaldehyde + NADH + H+ (R00754, EC 1.1.1.1). Catalysed by alcohol dehydrogenase, propanol-preferring: BV210_04805, BV210_09195.
5-Phosphoribosylamine <=> 5-Phospho-alpha-D-ribose 1-diphosphate. 5-Phosphoribosylamine + Diphosphate + L-Glutamate <=> L-Glutamine + 5-Phospho-alpha-D-ribose 1-diphosphate + H2O (R01072, EC 2.4.2.14). Catalysed by amidophosphoribosyltransferase: BV210_01645.
L-Leucine <=> 4-Methyl-2-oxopentanoate. L-Leucine + 2-Oxoglutarate <=> 4-Methyl-2-oxopentanoate + L-Glutamate (R01090, EC 2.6.1.42). Catalysed by branched-chain amino acid aminotransferase: BV210_03885, BV210_09060.
Butanoyl-CoA <=> Crotonoyl-CoA. Butanoyl-CoA + FAD <=> FADH2 + Crotonoyl-CoA (R01175, EC 1.3.8.7). Catalysed by acyl-CoA dehydrogenase: BV210_01010, BV210_08365, BV210_09395, BV210_10175, BV210_16620, BV210_18750.
beta-D-Glucose <=> beta-D-Glucose 6-phosphate. ATP + beta-D-Glucose <=> ADP + beta-D-Glucose 6-phosphate (R01600, EC 2.7.1.2). Catalysed by glucokinase: BV210_12370.
alpha-D-Glucose <=> alpha-D-Glucose 6-phosphate. ATP + alpha-D-Glucose <=> ADP + alpha-D-Glucose 6-phosphate (R01786, EC 2.7.1.2). Catalysed by glucokinase: BV210_12370.
Long-chain acyl-CoA <=> Long-chain alcohol. Long-chain acyl-CoA + 2 NADPH + 2 H+ <=> Long-chain alcohol + 2 NADP+ + CoA (R10104, EC 1.2.1.84). Catalysed by alcohol-forming fatty acyl-CoA reductase: BV210_09730.
(S)-3-Hydroxybutanoyl-CoA <=> Crotonoyl-CoA. (S)-3-Hydroxybutanoyl-CoA <=> Crotonoyl-CoA + H2O (R03026, EC 4.2.1.150). Catalysed by short-chain-enoyl-CoA hydratase: BV210_00840, BV210_03740.
(S)-2-Methylbutanoyl-CoA <=> 2-Methylbut-2-enoyl-CoA. (S)-2-Methylbutanoyl-CoA + Acceptor <=> 2-Methylbut-2-enoyl-CoA + Reduced acceptor (R03172, EC 1.3.8.7). Catalysed by acyl-CoA dehydrogenase: BV210_01010, BV210_08365, BV210_09395, BV210_10175, BV210_16620, BV210_18750.
5-Phosphoribosylamine <=> 5'-Phosphoribosylglycinamide. ATP + 5-Phosphoribosylamine + Glycine <=> ADP + Orthophosphate + 5'-Phosphoribosylglycinamide (R04144, EC 6.3.4.13). Catalysed by phosphoribosylamine---glycine ligase: BV210_16495.
5'-Phosphoribosylglycinamide <=> 5'-Phosphoribosyl-N-formylglycinamide. 10-Formyltetrahydrofolate + 5'-Phosphoribosylglycinamide <=> Tetrahydrofolate + 5'-Phosphoribosyl-N-formylglycinamide (R04325, EC 2.1.2.2). Catalysed by phosphoribosylglycinamide/phosphoribosylaminoimidazolecarboxamide formyltransferase: BV210_04100.
5'-Phosphoribosyl-N-formylglycinamide <=> 2-(Formamido)-N1-(5'-phosphoribosyl)acetamidine. ATP + 5'-Phosphoribosyl-N-formylglycinamide + L-Glutamine + H2O <=> ADP + Orthophosphate + 2-(Formamido)-N1-(5'-phosphoribosyl)acetamidine + L-Glutamate (R04463, EC 6.3.5.3). Catalysed by phosphoribosylformylglycinamidine synthase subunit PurS: BV210_12005; phosphoribosylformylglycinamidine synthase subunit PurQ / glutaminase: BV210_12000; phosphoribosylformylglycinamidine synthase subunit PurL: BV210_02945.
2-(Formamido)-N1-(5'-phosphoribosyl)acetamidine <=> Aminoimidazole ribotide. ATP + 2-(Formamido)-N1-(5'-phosphoribosyl)acetamidine <=> ADP + Orthophosphate + Aminoimidazole ribotide (R04208, EC 6.3.3.1). Catalysed by phosphoribosylformylglycinamidine cyclo-ligase: BV210_00475.
Aminoimidazole ribotide <=> 5-Carboxyamino-1-(5-phospho-D-ribosyl)imidazole. ATP + Aminoimidazole ribotide + HCO3- <=> ADP + Orthophosphate + 5-Carboxyamino-1-(5-phospho-D-ribosyl)imidazole (R07404, EC 6.3.4.18). Catalysed by 5-(carboxyamino)imidazole ribonucleotide synthase: BV210_02735.
5-Carboxyamino-1-(5-phospho-D-ribosyl)imidazole <=> 1-(5-Phospho-D-ribosyl)-5-amino-4-imidazolecarboxylate (R07405, EC 5.4.99.18). Catalysed by 5-(carboxyamino)imidazole ribonucleotide mutase: BV210_02740.
1-(5-Phospho-D-ribosyl)-5-amino-4-imidazolecarboxylate <=> 1-(5'-Phosphoribosyl)-5-amino-4-(N-succinocarboxamide)-imidazole. ATP + 1-(5-Phospho-D-ribosyl)-5-amino-4-imidazolecarboxylate + L-Aspartate <=> ADP + Orthophosphate + 1-(5'-Phosphoribosyl)-5-amino-4-(N-succinocarboxamide)-imidazole (R04591, EC 6.3.2.6). Catalysed by phosphoribosylaminoimidazole-succinocarboxamide synthase: BV210_12025.
1-(5'-Phosphoribosyl)-5-amino-4-(N-succinocarboxamide)-imidazole <=> 1-(5'-Phosphoribosyl)-5-amino-4-imidazolecarboxamide. 1-(5'-Phosphoribosyl)-5-amino-4-(N-succinocarboxamide)-imidazole <=> Fumarate + 1-(5'-Phosphoribosyl)-5-amino-4-imidazolecarboxamide (R04559, EC 4.3.2.2). Catalysed by adenylosuccinate lyase: BV210_04110.
1-(5'-Phosphoribosyl)-5-amino-4-imidazolecarboxamide <=> 1-(5'-Phosphoribosyl)-5-formamido-4-imidazolecarboxamide. 10-Formyltetrahydrofolate + 1-(5'-Phosphoribosyl)-5-amino-4-imidazolecarboxamide <=> Tetrahydrofolate + 1-(5'-Phosphoribosyl)-5-formamido-4-imidazolecarboxamide (R04560, EC 2.1.2.3). Catalysed by phosphoribosylglycinamide/phosphoribosylaminoimidazolecarboxamide formyltransferase: BV210_04100.
Very-long-chain acyl-CoA <=> Very-long-chain alpha-carboxyacyl-CoA. ATP + Very-long-chain acyl-CoA + HCO3- <=> ADP + Orthophosphate + Very-long-chain alpha-carboxyacyl-CoA (R13256, EC 6.4.1.-). Catalysed by acetyl-CoA/propionyl-CoA/long-chain acyl-CoA carboxylase, biotin carboxylase, biotin carboxyl carrier protein: BV210_16015, BV210_18745.
UDP-glucose <=> alpha,alpha'-Trehalose 6-phosphate. UDP-glucose + alpha-D-Glucose 6-phosphate <=> UDP + alpha,alpha'-Trehalose 6-phosphate (R02737, EC 2.4.1.15). Catalysed by trehalose 6-phosphate synthase/phosphatase: BV210_19355.
alpha,alpha'-Trehalose 6-phosphate <=> alpha,alpha-Trehalose. alpha,alpha'-Trehalose 6-phosphate + H2O <=> alpha,alpha-Trehalose + Orthophosphate (R02778, EC 3.1.3.12). Catalysed by trehalose 6-phosphate phosphatase: BV210_19350; trehalose 6-phosphate synthase/phosphatase: BV210_19355.
Links UDP-glucose and UDP-6-sulfoquinovose. UDP-glucose + Sulfite <=> UDP-6-sulfoquinovose + H2O (R05775, EC 3.13.1.1). Catalysed by UDP-sulfoquinovose synthase: BV210_11195.
Prephytoene diphosphate <=> all-trans-Phytoene + Diphosphate (R07270, EC 2.5.1.32). Catalysed by 15-cis-phytoene synthase: BV210_13235.
Enzyme N6-(dihydrolipoyl)lysine + NAD+ <=> Enzyme N6-(lipoyl)lysine + NADH + H+ (R07618, EC 1.8.1.4). Catalysed by dihydrolipoyl dehydrogenase: BV210_10040.

Other genes on the map
BV210_01495: nitric oxide synthase oxygenase [K00491; EC 1.14.14.47]
BV210_07085: acetylglutamate kinase [K05828; EC 2.7.2.17, 2.7.2.19]
BV210_07080: N-acetyl-gamma-glutamyl-phosphate reductase [K05829; EC 1.2.1.103, 1.2.1.106]
BV210_07090: aspartate aminotransferase family protein [K05830; EC 2.6.1.118, 2.6.1.124]
BV210_13270: TIGR00300 family protein [K28013; EC 4.3.1.12]

Modules complete in this genome
Valine/isoleucine biosynthesis, pyruvate => valine / 2-oxobutanoate => isoleucine (M00019)
Cysteine biosynthesis, serine => cysteine (M00021)
Tryptophan biosynthesis, chorismate => tryptophan (M00023)
C10-C20 isoprenoid biosynthesis, bacteria (M00364)
C10-C20 isoprenoid biosynthesis, archaea (M00365)
Histidine biosynthesis, PRPP => histidine (M00026)
Glyoxylate cycle (M00012)
Threonine biosynthesis, aspartate => homoserine => threonine (M00018)
Leucine biosynthesis, 2-oxoisovalerate => 2-oxoisocaproate (M00432)
C5 isoprenoid biosynthesis, mevalonate pathway, archaea (M00849)
Heme biosynthesis, archaea, siroheme => heme (M00847)
Bacterioruberin biosynthesis, archaea, lycopene => bacterioruberin (M01041)

Related pathways
Glycolysis / Gluconeogenesis; Citrate cycle (TCA cycle); Pentose phosphate pathway; Ascorbate and aldarate metabolism; Ubiquinone and other terpenoid-quinone biosynthesis; Arginine biosynthesis; Purine metabolism; Alanine, aspartate and glutamate metabolism; Glycine, serine and threonine metabolism; Monobactam biosynthesis; Cysteine and methionine metabolism; Valine, leucine and isoleucine degradation; Valine, leucine and isoleucine biosynthesis; Lysine biosynthesis; Carbapenem biosynthesis; Histidine metabolism; Tryptophan metabolism; Phenylalanine, tyrosine and tryptophan biosynthesis; Novobiocin biosynthesis; Cyanoamino acid metabolism; Starch and sucrose metabolism; Streptomycin biosynthesis; Polyketide sugar unit biosynthesis; Acarbose and validamycin biosynthesis; Glycerophospholipid metabolism; alpha-Linolenic acid metabolism; Glyoxylate and dicarboxylate metabolism; Butanoate metabolism; Riboflavin metabolism; Pantothenate and CoA biosynthesis; Porphyrin metabolism; Terpenoid backbone biosynthesis; Carotenoid biosynthesis; Biosynthesis of various plant secondary metabolites
